AGORA2 Escherichia coli EC4013: Valine, leucine, and isoleucine metabolism
Organism: Escherichia coli EC4013
32 reactions and 35 genes.

1. acyl-CoA dehydrogenase (Isobutiryl-CoA), EC 1.3.8.1
   2 isobutyryl-CoA(4-) + O2 → 2 2-Methylprop-2-enoyl-CoA + 2 H2O  (cytosol)
   Genes: ECEC4013_RS22310
   MetaNetX MNXR428

2. (2S)-alpha-Leucine 2,3-aminomutase
   L-leucine ⇌ (3R)-beta-Leucine  (cytosol)
   Genes: ECEC4013_RS09815

3. dihydroxy-acid dehydratase (2,3-dihydroxy-3-methylbutanoate), EC 4.2.1.9
   (R)-2,3-Dihydroxy-3-methylbutanoate → 3-methyl-2-oxobutanoate + H2O  (cytosol)
   Genes: 1005529.3.4842.peg
   MetaNetX MNXR68691

4. 3-methyl-2-oxobutanoate synthase, EC 2.3.3.13, 4.1.3.12
   3-Carboxy-3-hydroxy-4-methylpentanoate + CoA + H+ ⇌ 3-methyl-2-oxobutanoate + Acetyl-CoA + H2O  (cytosol)
   Genes: 1005529.3.361.peg
   MetaNetX MNXR3135

5. Valine Transaminase, EC 2.6.1.42, 2.6.1.6
   2-Oxoglutarate + L-valine ⇌ 3-methyl-2-oxobutanoate + L-glutamate  (cytosol)
   Genes: 1005529.3.4841_18.peg
   KEGG R01214; MetaNetX MNXR96230

6. Valine-pyruvate aminotransferase, reversible, EC 2.6.1.66
   Pyruvate + L-valine ⇌ 3-methyl-2-oxobutanoate + L-alanine  (cytosol)
   Genes: 1005529.3.4573.peg
   MetaNetX MNXR5342

7. Isoleucine Transaminase, EC 2.6.1.42
   2-Oxoglutarate + L-isoleucine ⇌ 3-methyl-2-oxopentanoate + L-glutamate  (cytosol)
   Genes: 1005529.3.4841_18.peg
   Rhea 24804; KEGG R02199; MetaNetX MNXR96228

8. 2-oxoisovalerate dehydrogenase (acylating; 3-methyl-2-oxopentanoate), EC 1.2.1.25
   3-methyl-2-oxopentanoate + CoA + NAD+ → 2-methylbutanoyl-CoA(4-) + CO2 + NADH  (cytosol)
   MetaNetX MNXR79602

9. (S)-2-methylbutanoyl-CoA:oxygen 2,3-oxidoreductase, EC 1.3.8.1
   2 2-methylbutanoyl-CoA(4-) + O2 → 2 2-methylcrotonoyl-CoA(4-) + 2 H2O  (cytosol)
   Genes: ECEC4013_RS22310
   MetaNetX MNXR79601

10. Leucine Transaminase, EC 2.6.1.42, 2.6.1.6, 2.6.1.67
   2-Oxoglutarate + L-leucine ⇌ 4-methyl-2-oxopentanoate + L-glutamate  (cytosol)
   Genes: 1005529.3.4841_18.peg
   Rhea 18324; KEGG R01090; MetaNetX MNXR96229

11. 2-oxoisovalerate dehydrogenase (acylating; 4-methyl-2-oxopentaoate), EC 1.2.1.25
   4-methyl-2-oxopentanoate + CoA + NAD+ ⇌ CO2 + Isovaleryl-CoA + NADH  (cytosol)
   MetaNetX MNXR3955

12. 3 hydroxyisobutyrate dehydrogenase, EC 1.1.1.31
   3-hydroxy-2-methylpropanoate + NAD+ → 2-methyl-3-oxopropanoate + H+ + NADH  (cytosol)
   Genes: ECEC4013_RS01880 or ECEC4013_RS09460
   MetaNetX MNXR2960

13. (2R,3S)-3-methylmalate:NAD+ oxidoreductase
   D-erythro-3-Methylmalate + NAD+ → 2-Oxobutanoate + CO2 + NADH  (cytosol)
   Genes: 1005529.3.360.peg

14. (S)-2-Aceto-2-hydroxybutanoate pyruvate-lyase (carboxylating), EC 2.2.1.6
   2-Oxobutanoate + Hydroxy ethyl Thiamin diphosphate ⇌ (S)-2-Aceto-2-hydroxybutanoate + Thiamine diphosphate  (cytosol)
   Genes: 1005529.3.365_6.peg or 1005529.3.366_7.peg or 1005529.3.4718_7.peg or 1005529.3.4719_6.peg or 1005529.3.4839_6.peg or 1005529.3.4840_7.peg
   MetaNetX MNXR79679

15. (S)-2-Aceto-2-hydroxybutanoate isomerase, EC 1.1.1.86, 5.4.99.3
   (S)-2-Aceto-2-hydroxybutanoate ⇌ (R)-3-Hydroxy-3-methyl-2-oxopentanoate  (cytosol)
   Genes: (WP_001301798.1 or ECEC4013_RS02230) or (WP_001301798.1 or ECEC4013_RS02230)
   MetaNetX MNXR76597

16. (R)-2,3-Dihydroxy-3-methylpentanoate:NADP+ oxidoreductase, EC 1.1.1.86
   (R)-2,3-Dihydroxy-3-methylpentanoate + NADP+ ⇌ (R)-3-Hydroxy-3-methyl-2-oxopentanoate + H+ + NADPH  (cytosol)
   Genes: (ECEC4013_RS02230 or WP_001301798.1) or (ECEC4013_RS02230 or WP_001301798.1)
   MetaNetX MNXR83171

17. ketol-acid reductoisomerase (2-Acetolactate), EC 1.1.1.86
   (S)-2-Aceto-2-hydroxybutanoate + H+ + NADPH ⇌ (R)-2,3-Dihydroxy-3-methylpentanoate + NADP+  (cytosol)
   Genes: 1005529.3.4845.peg

18. Dihydroxy-acid dehydratase (2,3-dihydroxy-3-methylpentanoate), EC 4.2.1.9
   (R)-2,3-Dihydroxy-3-methylpentanoate → 3-methyl-2-oxopentanoate + H2O  (cytosol)
   Genes: 1005529.3.4842.peg
   MetaNetX MNXR79704

19. pyruvatethiamin diphosphate acetaldehydetransferase, EC 2.2.1.6
   H+ + Pyruvate + Thiamine diphosphate → CO2 + Hydroxy ethyl Thiamin diphosphate  (cytosol)
   Genes: ((ECEC4013_RS02260 or ECEC4013_RS02800 or ECEC4013_RS23140) and (WP_001301948.1 or ECEC4013_RS02805 or ECEC4013_RS02255 or ECEC4013_RS23135)) or (WP_000003820.1 or ECEC4013_RS22970) or (WP_000751612.1 or WP_000168421.1)
   MetaNetX MNXR73600

20. 2-Acetolactate pyruvate-lyase (carboxylating), EC 2.2.1.6
   (S)-2-Acetolactate + Thiamine diphosphate ⇌ Hydroxy ethyl Thiamin diphosphate + Pyruvate  (cytosol)
   Genes: 1005529.3.365_6.peg or 1005529.3.366_7.peg or 1005529.3.4718_7.peg or 1005529.3.4719_6.peg or 1005529.3.4839_6.peg or 1005529.3.4840_7.peg
   MetaNetX MNXR70454

21. acetolactate synthase, EC 2.2.1.6
   H+ + 2 Pyruvate → (S)-2-Acetolactate + CO2  (cytosol)
   Genes: WP_000751612.1 or WP_000168421.1
   MetaNetX MNXR68259

22. (S)-2-Acetolactate isomerase, EC 5.4.99.3, 1.1.1.86
   (S)-2-Acetolactate ⇌ 2-Oxo-3-hydroxyisovalerate  (cytosol)
   Genes: 1005529.3.4845.peg
   MetaNetX MNXR74397

23. ketol-acid reductoisomerase (2,3-dihydroxy-3-methylbutanoate), EC 1.1.1.86
   (R)-2,3-Dihydroxy-3-methylbutanoate + NADP+ ⇌ 2-Oxo-3-hydroxyisovalerate + H+ + NADPH  (cytosol)
   Genes: 1005529.3.4845.peg
   MetaNetX MNXR74267

24. ketol-acid reductoisomerase (2,3-dihydroxy-3-methylbutanoate), EC 1.1.1.86
   (R)-2,3-Dihydroxy-3-methylbutanoate + NADP+ ⇌ (S)-2-Acetolactate + H+ + NADPH  (cytosol)
   Genes: 1005529.3.4845.peg
   MetaNetX MNXR69294

25. Lipoamide synthase, EC 1.2.4.1
   S-Acetyldihydrolipoamide + Thiamine diphosphate → Hydroxy ethyl Thiamin diphosphate + lipoamide  (cytosol)
   Genes: ECEC4013_RS22970 or WP_000003820.1
   MetaNetX MNXR79609

26. 3-isopropylmalate dehydrogenase (EC 1.1.1.85)
   3-Carboxy-2-hydroxy-4-methylpentanoate + NAD+ ⇌ 3-Carboxy-4-methyl-2-oxopentanoate + H+ + NADH  (cytosol)
   Genes: 1005529.3.360.peg
   MetaNetX MNXR3132

27. 2-Oxo-4-methyl-3-carboxypentanoate decarboxylation, EC 1.1.1.85
   3-Carboxy-4-methyl-2-oxopentanoate + H+ → 4-methyl-2-oxopentanoate + CO2  (cytosol)
   MetaNetX MNXR3962

28. 3-isopropylmalate dehydratase, EC 4.2.1.33
   3-Carboxy-2-hydroxy-4-methylpentanoate ⇌ 2-Isopropylmaleate + H2O  (cytosol)
   Genes: 1005529.3.358_16.peg or 1005529.3.359_15.peg
   MetaNetX MNXR3134

29. 2-isopropylmalate hydratase, EC 4.2.1.33
   2-Isopropylmaleate + H2O ⇌ 3-Carboxy-3-hydroxy-4-methylpentanoate  (cytosol)
   Genes: 1005529.3.358_16.peg or 1005529.3.359_15.peg
   MetaNetX MNXR3133

30. 2-Methylacetyl-CoA thiolase, EC 2.3.1.16
   2-methylacetoacetyl-CoA(4-) + CoA → Acetyl-CoA + Propanoyl-CoA  (cytosol)
   Genes: ECEC4013_RS09455 or ECEC4013_RS01885
   MetaNetX MNXR342

31. Methylmalonyl Coenzyme A Decarboxylase, EC 4.1.1.9
   H+ + (S)-methylmalonyl-CoA(5-) → CO2 + Propanoyl-CoA  (cytosol)
   Genes: ECEC4013_RS06680 or WP_000122080.1
   MetaNetX MNXR74464

32. (2R,3S)-2-methylmalyl-CoA hydro-lyase (2-methylfumaryl-CoA-forming)
   L-erythro-3-Methylmalyl-CoA ⇌ H2O + H+ + Mesaconyl-CoA  (cytosol)
   Genes: ECEC4013_RS01880 or ECEC4013_RS09460